One subsystem of Caulobacter crescentus CB15 SEED model (ModelSEED/ProjectNotebooks), a genome-scale metabolic model of Caulobacter vibrioides CB15: 15 reactions and 11 genes.

1. L-Valine:NAD+ oxidoreductase(deaminating), EC 1.4.1.9
   H2O + NAD + L-Valine ⇌ NADH + NH3 + H+ + 3-Methyl-2-oxobutanoate  (cytosol)
   Genes: peg.2065

2. 3-Carboxy-3-hydroxy-4-methylpentanoate 3-methyl-2-oxobutanoate-lyase, EC 2.3.3.13
   H2O + Acetyl-CoA + 3-Methyl-2-oxobutanoate → CoA + H+ + 2-Isopropylmalate  (cytosol)
   Genes: peg.1532

3. 2-Isopropylmalate hydro-lyase, EC 4.2.1.33
   2-Isopropylmalate ⇌ H2O + 2-Isopropylmaleate  (cytosol)
   Genes: peg.194 and peg.195

4. 3-Isopropylmalate hydro-lyase, EC 4.2.1.33
   3-Isopropylmalate ⇌ H2O + 2-Isopropylmaleate  (cytosol)
   Genes: peg.194 and peg.195

5. 3-Isopropylmalate:NAD+ oxidoreductase, EC 1.1.1.85
   NAD + 3-Isopropylmalate ⇌ NADH + H+ + 2-isopropyl-3-oxosuccinate  (cytosol)
   Genes: peg.192

6. L-Isoleucine:NAD+ oxidoreductase(deaminating), EC 1.4.1.9
   H2O + NAD + L-Isoleucine ⇌ NADH + NH3 + H+ + 3MOP  (cytosol)
   Genes: peg.2065

7. (R)-2,3-Dihydroxy-3-methylpentanoate:NADP+ oxidoreductase, EC 1.1.1.86
   NADP + 2,3-Dihydroxy-3-methylvalerate ⇌ NADPH + H+ + (R)-3-Hydroxy-3-methyl-2-oxopentanoate  (cytosol)
   Genes: peg.2103

8. (S)-2-Aceto-2-hydroxybutanoate:NADP+ oxidoreductase (isomerizing), EC 1.1.1.86
   2-Aceto-2-hydroxybutanoate ⇌ (R)-3-Hydroxy-3-methyl-2-oxopentanoate  (cytosol)
   Genes: peg.2103

9. 2-Acetolactate methylmutase, EC 5.4.99.3
   ALCTT ⇌ 2-Oxo-3-hydroxyisovalerate  (cytosol)
   Genes: peg.2103

10. (R)-2,3-Dihydroxy-3-methylbutanoate:NADP+ oxidoreductase, EC 1.1.1.86
   NADP + 2,3-Dihydroxy-isovalerate ⇌ NADPH + H+ + 2-Oxo-3-hydroxyisovalerate  (cytosol)
   Genes: peg.2103

11. L-threonine ammonia-lyase, EC 4.3.1.19
   L-Threonine → NH3 + 2-Oxobutyrate  (cytosol)
   Genes: peg.3079 or peg.3609

12. (S)-2-Aceto-2-hydroxybutanoate pyruvate-lyase (carboxylating), EC 2.2.1.6
   2-Oxobutyrate + 2-Hydroxyethyl-ThPP ⇌ TPP + 2-Aceto-2-hydroxybutanoate  (cytosol)
   Genes: peg.2083 and peg.2084

13. 2-Acetolactate pyruvate-lyase (carboxylating), EC 2.2.1.6
   TPP + ALCTT ⇌ Pyruvate + 2-Hydroxyethyl-ThPP  (cytosol)
   Genes: peg.2083 and peg.2084

14. 2,3-Dihydroxy-3-methylbutanoate hydro-lyase, EC 4.2.1.9
   2,3-Dihydroxy-isovalerate → H2O + 3-Methyl-2-oxobutanoate  (cytosol)
   Genes: peg.3018

15. (R)-2,3-Dihydroxy-3-methylpentanoate hydro-lyase, EC 4.2.1.9
   2,3-Dihydroxy-3-methylvalerate → H2O + 3MOP  (cytosol)
   Genes: peg.3018

Subsystem: Branched-Chain Amino Acid Biosynthesis